Pathway: Homologous recombination - Pseudomonas aeruginosa PAO1-VE13
KEGG pathway paev03440
Organism: Pseudomonas aeruginosa PAO1-VE13 (Prokaryotes > Bacteria > other Gammaproteobacteria > Pseudomonas)
Derived from the reference map by orthology, which does not show that the pathway is active here.
Class: Genetic Information Processing > Replication and repair

Genes
- recJ (N297_3848): single-stranded-DNA-specific exonuclease RecJ [K07462; EC 3.1.-.-]
- ssb (N297_4364): single-stranded DNA-binding protein [K03111]
- recF (N297_3): DNA replication and repair RecF family protein [K03629]
- recO (N297_798): DNA repair protein RecO [K03584]
- recR (N297_1576): recombination protein RecR [K06187]
- recA (N297_3741): protein RecA [K03553]
- polA (N297_5681): DNA polymerase I [K02335; EC 2.7.7.7]
- ruvA (N297_1000): Holliday junction DNA helicase RuvA [K03550]
- ruvB (N297_1001): Holliday junction DNA helicase RuvB [K03551; EC 5.6.2.4]
- ruvC (N297_999): crossover junction endodeoxyribonuclease RuvC [K01159; EC 3.1.21.10]
- recG (N297_5525): ATP-dependent DNA helicase RecG [K03655; EC 5.6.2.4]
- recB (N297_4425): exodeoxyribonuclease V, beta subunit [K03582; EC 3.1.11.5]
- recC (N297_4426): exodeoxyribonuclease V, gamma subunit [K03583; EC 3.1.11.5]
- recD (N297_4424): exodeoxyribonuclease V, alpha subunit [K03581; EC 3.1.11.5]
- dnaE (N297_3764): DNA polymerase III, alpha subunit [K02337; EC 2.7.7.7]
- dnaN (N297_2): DNA polymerase III, beta subunit [K02338; EC 2.7.7.7]
- dnaX (N297_1574): DNA polymerase III, subunit gamma and tau [K02343; EC 2.7.7.7]
- holA (N297_4119): DNA polymerase III, delta subunit [K02340; EC 2.7.7.7]
- holB (N297_3066): DNA polymerase III, delta' subunit [K02341; EC 2.7.7.7]
- dnaQ (N297_1871): DNA polymerase III, epsilon subunit [K02342; EC 2.7.7.7]
- N297_3344: exonuclease family protein [K02342; EC 2.7.7.7]
- N297_3958: DNA polymerase III chi subunit, HolC family protein [K02339; EC 2.7.7.7]
- priA (N297_5223): primosomal protein N' [K04066; EC 5.6.2.4]
